One subsystem of filtered-Reactions.tbl (DriesClose/Validation-PaRMMoSaHN), a genome-scale metabolic model of an organism or community that the file does not name: 35 reactions and 9 genes.

reaction | equation | compartment | EC | gene rule | PMID
Butyryl-[acyl-carrier protein]:malonyl-CoA C-acyltransferase(decarboxylating, oxoacyl- and enoyl-reducing) | H+ + NADH + But-2-enoyl-[acyl-carrier protein] => NAD + Butyryl-ACP | cytosol | 1.3.1.9 | KDHFCO_02875 or KDHFCO_09475 | -
butyryl-[acyl-carrier protein]:malonyl-[acyl-carrier-protein] C-acyltransferase (decarboxylating) | H+ + Butyryl-ACP + Malonyl-acyl-carrierprotein- => CO2 + 3-Oxohexanoyl-[acp] + ACP | cytosol | 2.3.1.180 | KDHFCO_09245 or KDHFCO_09265 or KDHFCO_09475 | -
(3R)-3-Hydroxyhexanoyl-[acyl-carrier-protein]:NADP+ oxidoreductase | NADP + D-3-Hydroxyhexanoyl-[acp] <=> H+ + NADPH + 3-Oxohexanoyl-[acp] | cytosol | 2.3.1.86 | KDHFCO_09475 | -
acetyl-CoA:[acyl-carrier-protein] S-acetyltransferase | Acetyl-CoA + ACP <=> CoA + Acetyl-ACP | cytosol | 2.3.1.180 | KDHFCO_09265 or KDHFCO_09475 | -
Acyl-[acyl-carrier-protein]:malonyl-[acyl-carrier-protein] C-acyltransferase (decarboxylating) | H+ + Malonyl-acyl-carrierprotein- + Acetyl-ACP => CO2 + Acetoacetyl-ACP + ACP | cytosol | 2.3.1.180 | KDHFCO_09245 or KDHFCO_09265 or KDHFCO_09475 | -
(3R)-3-Hydroxybutanoyl-[acyl-carrier protein]:NADP+ oxidoreductase | NADP + (R)-3-Hydroxybutanoyl-[acyl-carrier protein] <=> H+ + NADPH + Acetoacetyl-ACP | cytosol | 2.3.1.86 | KDHFCO_09475 | -
Malonyl-CoA:[acyl-carrier-protein] S-malonyltransferase | Malonyl-CoA + ACP => CoA + Malonyl-acyl-carrierprotein- | cytosol | 2.3.1.39 | KDHFCO_09255 or KDHFCO_09475 | -
Octanoyl-[acyl-carrier protein]:malonyl-[acyl-carrier-protein] C-acyltransferase (decarboxylating) | H+ + Octanoyl-ACP + Malonyl-acyl-carrierprotein- => CO2 + 3-oxodecanoyl-acp + ACP | cytosol | 2.3.1.180 | KDHFCO_09245 or KDHFCO_09265 or KDHFCO_09475 | -
(3R)-3-Hydroxydecanoyl-[acyl-carrier-protein]:NADP+ oxidoreductase | H+ + NADPH + 3-oxodecanoyl-acp => NADP + (R)-3-Hydroxydecanoyl-[acyl-carrier protein] | cytosol | 2.3.1.86 | KDHFCO_09475 | -
(3R)-3-Hydroxybutanoyl-[acyl-carrier-protein] hydro-lyase | (R)-3-Hydroxydecanoyl-[acyl-carrier protein] <=> H2O + (2E)-Decenoyl-[acp] | cytosol | 4.2.1.59, 4.2.1.58, 4.2.1.60, 4.2.1.61 | KDHFCO_02870 or KDHFCO_09235 or KDHFCO_09475 | -
Decanoyl-[acyl-carrier protein]:malonyl-CoA C-acyltransferase(decarboxylating, oxoacyl- and enoyl-reducing) | H+ + NADH + (2E)-Decenoyl-[acp] => NAD + Decanoyl-ACP | cytosol | 1.3.1.9 | KDHFCO_02875 or KDHFCO_09475 | -
Decanoyl-[acyl-carrier protein]:malonyl-[acyl-carrier-protein] C-acyltransferase (decarboxylating) | H+ + Decanoyl-ACP + Malonyl-acyl-carrierprotein- => CO2 + 3-oxododecanoyl-acp + ACP | cytosol | 2.3.1.180 | KDHFCO_09245 or KDHFCO_09265 or KDHFCO_09475 | -
(3R)-3-Hydroxydodecanoyl-[acyl-carrier-protein]:NADP+ oxidoreductase | NADP + D-3-Hydroxydodecanoyl-[acp] <=> H+ + NADPH + 3-oxododecanoyl-acp | cytosol | 2.3.1.86 | KDHFCO_09475 | -
Decanoyl-[acyl-carrier protein]:malonyl-CoA C-acyltransferase(decarboxylating, oxoacyl- and enoyl-reducing and thioester-hydrolysing) | H+ + NADPH + (2E)-Decenoyl-[acp] => NADP + Decanoyl-ACP | cytosol | 1.3.1.39, 1.3.1.10 | KDHFCO_02875 or KDHFCO_09475 | -
Tetradecanoyl-[acyl-carrier protein]:malonyl-[acyl-carrier-protein] C-acyltransferase (decarboxylating) | H+ + Myristoyl-ACP + Malonyl-acyl-carrierprotein- => CO2 + 3-oxohexadecanoyl-acp + ACP | cytosol | 2.3.1.180 | KDHFCO_09245 or KDHFCO_09265 or KDHFCO_09475 | -
(3R)-3-Hydroxypalmitoyl-[acyl-carrier-protein]:NADP+ oxidoreductase | NADP + R-3-hydroxypalmitoyl-acyl-carrierprotein- <=> H+ + NADPH + 3-oxohexadecanoyl-acp | cytosol | 2.3.1.86 | KDHFCO_09475 | -
dodecanoyl-[acyl-carrier-protein]:malonyl-[acyl-carrier-protein] C-acyltransferase (decarboxylating) | H+ + Dodecanoyl-ACP + Malonyl-acyl-carrierprotein- => CO2 + 3-oxotetradecanoyl-acp + ACP | cytosol | 2.3.1.180 | KDHFCO_09245 or KDHFCO_09265 or KDHFCO_09475 | -
(3R)-3-Hydroxytetradecanoyl-[acyl-carrier-protein]:NADP+ oxidoreductase | NADP + HMA <=> H+ + NADPH + 3-oxotetradecanoyl-acp | cytosol | 2.3.1.86 | KDHFCO_09475 | -
hexanoyl-[acyl-carrier protein]:malonyl-[acyl-carrier-protein] C-acyltransferase (decarboxylating) | H+ + Hexanoyl-ACP + Malonyl-acyl-carrierprotein- => CO2 + 3-oxooctanoyl-acp + ACP | cytosol | 2.3.1.180 | KDHFCO_09245 or KDHFCO_09265 or KDHFCO_09475 | -
(3R)-3-Hydroxyoctanoyl-[acyl-carrier-protein]:NADP+ oxidoreductase | NADP + (R)-3-Hydroxyoctanoyl-[acyl-carrier protein] <=> H+ + NADPH + 3-oxooctanoyl-acp | cytosol | 2.3.1.86 | KDHFCO_09475 | -
Dodecanoyl-[acyl-carrier protein]:malonyl-CoA C-acyltransferase(decarboxylating, oxoacyl- and enoyl-reducing) | H+ + NADH + (2E)-Dodecenoyl-[acp] => NAD + Dodecanoyl-ACP | cytosol | 1.3.1.9 | KDHFCO_02875 or KDHFCO_09475 | -
Dodecanoyl-[acyl-carrier-protein] hydrolase | H2O + Dodecanoyl-ACP => H+ + ACP + ddca | cytosol | 3.1.2.21 | KDHFCO_08800 or KDHFCO_08985 | -
(3R)-3-Hydroxybutanoyl-[acyl-carrier-protein] hydro-lyase | D-3-Hydroxyhexanoyl-[acp] <=> H2O + (2E)-Hexenoyl-[acp] | cytosol | 4.2.1.59, 4.2.1.58, 4.2.1.60, 4.2.1.61 | KDHFCO_02870 or KDHFCO_09235 or KDHFCO_09475 | -
Hexanoyl-[acyl-carrier protein]:malonyl-CoA C-acyltransferase(decarboxylating, oxoacyl- and enoyl-reducing) | H+ + NADH + (2E)-Hexenoyl-[acp] => NAD + Hexanoyl-ACP | cytosol | 1.3.1.9 | KDHFCO_02875 or KDHFCO_09475 | -
Hexanoyl-[acyl-carrier protein]:oxoacyl- and enoyl-reducing and thioester-hydrolysing) | H+ + NADPH + (2E)-Hexenoyl-[acp] => NADP + Hexanoyl-ACP | cytosol | 1.3.1.10, 1.3.1.104, 1.3.1.39 | KDHFCO_02875 or KDHFCO_09475 | -
(3R)-3-Hydroxypalmitoyl-[acyl-carrier-protein] hydro-lyase | R-3-hydroxypalmitoyl-acyl-carrierprotein- <=> H2O + (2E)-Hexadecenoyl-[acp] | cytosol | 4.2.1.59, 4.2.1.58, 4.2.1.60, 4.2.1.61 | KDHFCO_02870 or KDHFCO_09235 or KDHFCO_09475 | -
Hexadecanoyl-[acyl-carrier protein]:malonyl-CoA C-acyltransferase(decarboxylating, oxoacyl- and enoyl-reducing) | H+ + NADH + (2E)-Hexadecenoyl-[acp] => NAD + hexadecanoyl-acp | cytosol | 1.3.1.9 | KDHFCO_02875 or KDHFCO_09475 | -
Hexadecanoyl-[acyl-carrier protein:malonyl-CoA C-acyltransferase(decarboxylating, oxoacyl- and enoyl-reducing and thioester-hydrolysing) | H+ + NADPH + (2E)-Hexadecenoyl-[acp] => NADP + hexadecanoyl-acp | cytosol | 1.3.1.39, 1.3.1.10 | KDHFCO_02875 or KDHFCO_09475 | -
(3R)-3-Hydroxybutanoyl-[acyl-carrier-protein] hydro-lyase | (R)-3-Hydroxyoctanoyl-[acyl-carrier protein] => H2O + (2E)-Octenoyl-[acp] | cytosol | 4.2.1.59, 4.2.1.58, 4.2.1.60, 4.2.1.61 | KDHFCO_02870 or KDHFCO_09235 or KDHFCO_09475 | -
Octanoyl-[acyl-carrier protein]:malonyl-CoA C-acyltransferase(decarboxylating, oxoacyl- and enoyl-reducing) | H+ + NADH + (2E)-Octenoyl-[acp] => NAD + Octanoyl-ACP | cytosol | 1.3.1.9 | KDHFCO_02875 or KDHFCO_09475 | -
Octanoyl-[acyl-carrier protein]:malonyl-CoA C-acyltransferase(decarboxylating, oxoacyl- and enoyl-reducing and thioester-hydrolysing) | H+ + NADPH + (2E)-Octenoyl-[acp] => NADP + Octanoyl-ACP | cytosol | 1.3.1.10, 1.3.1.104, 1.3.1.39 | KDHFCO_02875 or KDHFCO_09475 | -
(3R)-3-Hydroxypalmitoyl-[acyl-carrier-protein] hydro-lyase | HMA <=> H2O + (2E)-Tetradecenoyl-[acp] | cytosol | 4.2.1.59, 4.2.1.58, 4.2.1.60, 4.2.1.61 | KDHFCO_02870 or KDHFCO_09235 or KDHFCO_09475 | -
Tetradecanoyl-[acyl-carrier protein]:malonyl-CoA C-acyltransferase(decarboxylating, oxoacyl- and enoyl-reducing) | H+ + NADH + (2E)-Tetradecenoyl-[acp] => NAD + Myristoyl-ACP | cytosol | 1.3.1.9 | KDHFCO_02875 or KDHFCO_09475 | -
Tetradecanoyl-[acyl-carrier protein]:malonyl-CoA C-acyltransferase(decarboxylating, oxoacyl- and enoyl-reducing and thioester-hydrolysing) | H+ + NADPH + (2E)-Tetradecenoyl-[acp] => NADP + Myristoyl-ACP | cytosol | 1.3.1.39, 1.3.1.10 | KDHFCO_02875 or KDHFCO_09475 | -
Dodecanoyl-[acyl-carrier protein]: malonyl-CoA C-acyltransferase(decarboxylating, oxoacyl- and enoyl-reducing and thioester-hydrolysing) | H+ + NADPH + (2E)-Dodecenoyl-[acp] => NADP + Dodecanoyl-ACP | cytosol | 1.3.1.10, 1.3.1.104, 1.3.1.39 | KDHFCO_02875 or KDHFCO_09475 | -

Subsystem: palmitate biosynthesis I (type I fatty acid synthase)